One subsystem of Cutibacterium_acnes_KPA171202_SEED_model (Waschina/gapseqEval), a genome-scale metabolic model of Cutibacterium acnes KPA171202: 12 reactions and 13 genes.
The model file names no subsystems; reactions are grouped by the subsystem or pathway that their identifiers have in BiGG, VMH, KEGG or MetaCyc, so a group may be only a fragment of its pathway.

- ATP + D-Ribulose <=> ADP + H+ + D-Ribulose5-phosphate in the cytosol_0. ATP:D-ribulose 5-phosphotransferase (EC 2.7.1.16, 2.7.1.47), encoded by fig|267747.46.peg.2498 or fig|267747.46.peg.973.
- L-Arabinose <=> L-Ribulose in the cytosol_0. L Arabinose aldose ketose isomerase (EC 5.3.1.4), encoded by fig|267747.46.peg.10 or fig|267747.46.peg.490.
- ATP + L-Ribulose <=> ADP + H+ + L-ribulose-5-phosphate in the cytosol_0. ATP:L-ribulose 5-phosphotransferase (EC 2.7.1.16), encoded by fig|267747.46.peg.2498.
- L-ribulose-5-phosphate <=> D-Xylulose5-phosphate in the cytosol_0. L-ribulose-5-phosphate 4-epimerase (EC 5.1.3.4), encoded by fig|267747.46.peg.970 or fig|267747.46.peg.2504.
- L-ribulose-5-phosphate <=> L-Xylulose 5-phosphate in the cytosol_0. L-ribulose-5-phosphate 3-epimerase (EC 5.-.-.-, 5.1.3.1, 5.1.3.22), encoded by fig|267747.46.peg.1111.
- Xylose <=> D-Lyxulose in the cytosol_0. D xylose aldose ketose isomerase (EC 5.3.1.5), encoded by fig|267747.46.peg.2298.
- UTP + Glucose-1-phosphate <=> PPi + UDP-glucose in the cytosol_0. UTP:alpha-D-glucose-1-phosphate uridylyltransferase (EC 2.7.7.9), encoded by fig|267747.46.peg.535.
- H2O + 2 NAD + UDP-glucose <=> 2 NADH + 3 H+ + UDPglucuronate in the cytosol_0. UDP glucose NAD plus 6 oxidoreductase (EC 1.1.1.22), encoded by fig|267747.46.peg.652.
- D-Galacturonate <=> D-Tagaturonate in the cytosol_0. D Galacturonate aldose ketose isomerase (EC 5.3.1.12), encoded by fig|267747.46.peg.2509.
- NAD + D-Mannonate <=> NADH + H+ + D-Fructuronate in the cytosol_0. D-Mannonate:NAD+ 5-oxidoreductase (EC 1.1.1.57), encoded by fig|267747.46.peg.2508.
- Glucuronate <=> D-Fructuronate in the cytosol_0. D glucuronate aldose ketose isomerase (EC 5.3.1.12), encoded by fig|267747.46.peg.2509.
- D-Mannonate => H2O + 2-keto-3-deoxygluconate in the cytosol_0. D-mannonate hydro-lyase (EC 4.2.1.8), encoded by fig|267747.46.peg.2507.

Subsystem: Pentose and glucuronate interconversions